One subsystem of blankName (saracardoso/Metabolic_Models), a genome-scale metabolic model of Homo sapiens: 21 reactions and 29 genes.

1. MAR04130, EC 2.7.1.6
   ATP + galactose => ADP + alpha-D-galactose-1-phosphate + H+  (cytosol)
   Genes: GALK1 or GALK2

2. MAR04131, EC 2.7.7.12
   glucose-1-phosphate + UDP-galactose <=> alpha-D-galactose-1-phosphate + UDP-glucose  (cytosol)
   Genes: GALT

3. MAR08767, EC 2.7.7.12
   alpha-D-galactose-1-phosphate + H+ + UTP => PPi + UDP-galactose  (cytosol)
   Genes: GALT

4. MAR04128, EC 5.1.3.2
   UDP-galactose <=> UDP-glucose  (cytosol)
   Genes: GALE
   Evidence: PMID 191453, 845161

5. MAR04132, EC 2.7.7.12
   galactose-1-phosphate + UDP-glucose => glucose-1-phosphate + UDP-galactose  (cytosol)
   Genes: GALT
   Evidence: PMID 10993714

6. MAR03944, EC 2.7.7.9
   glucose-1-phosphate + H+ + UTP => PPi + UDP-glucose  (cytosol)
   Genes: UGP2
   Evidence: PMID 223665, 4433565, 4436332, 6318818, 6320876, 8612650

7. MAR04303, EC 3.2.1.10, 3.2.1.20, 3.2.1.48
   H2O + sucrose => fructose + glucose  (extracellular)
   Genes: SI or GAA or GANC or MGAM
   Evidence: PMID 12055199

8. MAR04832, EC 3.2.1.23
   3-keto-beta-D-galactose + glucose => 3-ketolactose + H2O  (extracellular)
   Genes: LCT and GLB1L and GLB1 and TMPPE
   Evidence: PMID 3109378 Closed in the default model.

9. MAR04831, EC 1.1.99.13
   lactose + NAD+ <=> 3-ketolactose + H+ + NADH  (extracellular)

10. MAR04414, EC 2.7.1.6
   ATP + galactose => ADP + galactose-1-phosphate + H+  (cytosol)
   Genes: GALK1 or GALK2 or FAM227B
   Evidence: PMID 8908517

11. MAR04415, EC 3.2.1.23, 3.2.1.108
   H2O + lactose => galactose + glucose  (extracellular)
   Genes: LCT and GLB1L and GLB1 and TMPPE
   Evidence: PMID 6786877 Closed in the default model.

12. MAR04416, EC 3.2.1.22, 3.2.1.23
   galactosylglycerol + H2O => galactose + glycerol  (extracellular)
   Genes: GLA or GLB1 or RPL36A
   Evidence: PMID 3569296

13. MAR07674, EC 2.4.1.22
   glucose + UDP-galactose => H+ + lactose + UDP  (Golgi apparatus)
   Genes: B4GALT1 or B4GALT2 or LALBA Closed in the default model.

14. MAR08761, EC 2.7.1.3
   ATP + D-tagatose => ADP + D-tagatose-6-phosphate + H+  (cytosol)
   Genes: KHK

15. MAR04775, EC 2.7.1.11
   D-tagatose-6-phosphate + ITP => H+ + IDP + tagatose-1,6-bisphosphate  (cytosol)
   Genes: PFKP or PFKL or PFKM
   Evidence: PMID 131802, 1810251 Closed in the default model.

16. MAR04774, EC 2.7.1.11
   CDP + H+ + tagatose-1,6-bisphosphate => CTP + D-tagatose-6-phosphate  (cytosol)
   Genes: PFKP or PFKL or PFKM
   Evidence: PMID 131802, 1810251, 193556, 2987258, 6091737 Closed in the default model.

17. MAR08762, EC 4.1.2.13
   D-tagatose-6-phosphate <=> DHAP + glyceraldehyde  (cytosol)
   Genes: ALDOC or ALDOB or ALDOA or LOC112694756

18. D-Tagatose 1-Phosphate D-Glyceraldehyde-3-Phosphate-Lyase, EC 4.1.2.13
   D-Tagatose 1-Phosphate <=> DHAP + glyceraldehyde  (cytosol)
   Genes: ALDOB
   Evidence: PMID 2996495, 6284103, 6298387

19. MAR08764, EC 3.2.1.108
   H2O + lactose => galactose + glucose  (lysosome)
   Genes: LCT Closed in the default model.

20. MAR08766, EC 1.1.1.21
   galactose + H+ + NADPH <=> galactitol + NADP+  (cytosol)
   Genes: AKR1B1 or AKR1B10

21. Ketohexokinase (D-Tagatose), EC 2.7.1.3
   ATP + D-tagatose => ADP + H+ + D-Tagatose 1-Phosphate  (cytosol)
   Genes: KHK
   Evidence: PMID 2996495, 6284103, 6298387

Genes: UGP2, GALE, GALK1, GALK2, GALT, SI, GAA, GANC, MGAM, FAM227B, LCT, GLB1L, GLB1, TMPPE, GLA, RPL36A, PFKP, PFKL, PFKM, B4GALT1, B4GALT2, LALBA, KHK, ALDOC, ALDOB, ALDOA, LOC112694756, AKR1B1, AKR1B10

Subsystem: Galactose metabolism